Sphingomonas_sp__Leaf17_SEED_model (roschlec/phdproject): Purine metabolism
Organism: Sphingomonas sp. Leaf17
42 reactions and 38 genes.
The model file names no subsystems; reactions are grouped by the subsystem or pathway that their identifiers have in BiGG, VMH, KEGG or MetaCyc, so a group may be only a fragment of its pathway.

- H2O + NAD + HYXN <-> NADH + H+ + XAN in the cytosol_0. hypoxanthine NAD oxidoreductase (EC 1.17.1.4), encoded by fig|1735683.4.peg.2871 or fig|1735683.4.peg.2626.
- H2O + NAD + XAN -> NADH + H+ + Urate in the cytosol_0. xanthine:NAD+ oxidoreductase (EC 1.1.1.204, 1.17.1.4), encoded by fig|1735683.4.peg.2871 or fig|1735683.4.peg.2626.
- H2O + cAMP <-> AMP + H+ in the cytosol_0. Adenosine 3',5'-phosphate 5'-nucleotidohydrolase (EC 3.1.4.17, 3.1.4.53), encoded by fig|1735683.4.peg.2516.
- H2O + Guanosine 3',5'-bis(diphosphate) -> PPi + GDP in the cytosol_0. guanosine 3 5 bisdiphosphate 3 diphosphohydrolase (EC 3.1.7.2), encoded by fig|1735683.4.peg.242.
- ATP + AMP + H+ <-> 2 ADP in the cytosol_0. ATP:AMP phosphotransferase (EC 2.7.4.3), encoded by fig|1735683.4.peg.2474.
- H2O + AMP <-> ribose-5-phosphate + Adenine in the cytosol_0. AMP phosphoribohydrolase (EC 3.2.2.4), encoded by fig|1735683.4.peg.1445.
- H2O + Adenosine <-> D-Ribose + Adenine in the cytosol_0. Adenosine ribohydrolase (EC 3.2.2.1, 3.2.2.7, 3.2.2.8), encoded by fig|1735683.4.peg.1441.
- PRPP + Adenine -> PPi + AMP + H+ in the cytosol_0. AMP diphosphate phospho D ribosyltransferase (EC 2.4.2.7, 2.4.2.8), encoded by fig|1735683.4.peg.2330.
- H+ + 5'-Phosphoribosyl-4-carboxy-5-aminoimidazole -> CO2 + AIR in the cytosol_0. 1-(5-Phospho-D-ribosyl)-5-amino-4-imidazolecarboxylate carboxy-lyase (EC 4.1.1.21), encoded by (fig|1735683.4.peg.1969 and fig|1735683.4.peg.1970) or fig|1735683.4.peg.1970 or fig|1735683.4.peg.1969.
- ATP + 5'-Phosphoribosylformylglycinamidine <-> ADP + Phosphate + H+ + AIR in the cytosol_0. 2 Formamido N1 5 phosphoribosylacetamidine cyclo ligase ADP forming (EC 6.3.3.1), encoded by fig|1735683.4.peg.1321 or fig|1735683.4.peg.1321.
- H2O + cGMP <-> H+ + GMP in the cytosol_0. Guanosine 3',5'-cyclic phosphate 5'-nucleotidohydrolase (EC 3.1.4.17, 3.1.4.35), encoded by fig|1735683.4.peg.2516.
- ATP + H+ + GMP <-> ADP + GDP in the cytosol_0. ATP GMP phosphotransferase (EC 2.7.4.8), encoded by fig|1735683.4.peg.642 or fig|1735683.4.peg.642.
- H2O + L-Glutamine + PRPP -> PPi + L-Glutamate + H+ + 5-Phosphoribosylamine in the cytosol_0. 5 phosphoribosylamine diphosphate phospho alpha D ribosyltransferase glutamate amidating (EC 2.4.2.14), encoded by fig|1735683.4.peg.1645 or fig|1735683.4.peg.1758.
- ATP + Glycine + 5-Phosphoribosylamine -> ADP + Phosphate + H+ + GAR in the cytosol_0. 5-Phospho-D-ribosylamine:glycine ligase (ADP-forming) (EC 6.3.4.13), encoded by fig|1735683.4.peg.2088.
- 10-Formyltetrahydrofolate + GAR <-> H+ + Tetrahydrofolate + N-Formyl-GAR in the cytosol_0. 10 Formyltetrahydrofolate 5 phosphoribosylglycinamide formyltransferase (EC 2.1.2.2), encoded by fig|1735683.4.peg.1320 or fig|1735683.4.peg.1320.
- 10-Formyltetrahydrofolate + AICAR <-> Tetrahydrofolate + FAICAR in the cytosol_0. 10 Formyltetrahydrofolate 5 phosphoribosyl 5 amino 4 imidazolecarboxamide formyltransferase (EC 2.1.2.3), encoded by fig|1735683.4.peg.2054 and fig|1735683.4.peg.2054.
- H2O + IMP <-> FAICAR in the cytosol_0. IMP 1,2-hydrolase (decyclizing) (EC 2.1.2.3, 3.5.4.10), encoded by fig|1735683.4.peg.2054 and fig|1735683.4.peg.2054.
- H2O + ATP + L-Glutamine + N-Formyl-GAR -> ADP + Phosphate + L-Glutamate + H+ + 5'-Phosphoribosylformylglycinamidine in the cytosol_0. 5 Phosphoribosylformylglycinamide L glutamine amido ligase ADP forming (EC 6.3.5.3), encoded by fig|1735683.4.peg.2760 and fig|1735683.4.peg.2761 and fig|1735683.4.peg.2549.
- ATP + GDP <-> ADP + GTP in the cytosol_0. ATP GDP phosphotransferase (EC 2.7.4.6), encoded by fig|1735683.4.peg.1316.
- GTP + L-Aspartate + IMP -> Phosphate + GDP + 2 H+ + Adenylosuccinate in the cytosol_0. IMP:L-aspartate ligase (GDP-forming) (EC 6.3.4.4), encoded by fig|1735683.4.peg.1815.
- Adenylosuccinate <-> AMP + Fumarate in the cytosol_0. N6 1 2 dicarboxyethylAMP AMP lyase fumarate forming (EC 4.3.2.2), encoded by fig|1735683.4.peg.438 or fig|1735683.4.peg.438.
- SAICAR <-> H+ + Fumarate + AICAR in the cytosol_0. 1 5 Phosphoribosyl 5 amino 4 N succinocarboxamide imidazole AMP lyase (EC 4.3.2.2), encoded by fig|1735683.4.peg.438 or fig|1735683.4.peg.438.
- ATP + H+ + dGMP <-> ADP + dGDP in the cytosol_0. ATP:(d)GMP phosphotransferase (EC 2.7.4.12, 2.7.4.8), encoded by fig|1735683.4.peg.642 or fig|1735683.4.peg.642.
- ATP + dGDP <-> ADP + dGTP in the cytosol_0. ATP dGDP phosphotransferase (EC 2.7.4.6), encoded by fig|1735683.4.peg.1316.
- H2O + dGTP <-> Deoxyguanosine + Triphosphate in the cytosol_0. dGTP triphosphohydrolase (EC 3.1.5.1), encoded by fig|1735683.4.peg.154.
- ATP + L-Aspartate + 5'-Phosphoribosyl-4-carboxy-5-aminoimidazole -> ADP + Phosphate + H+ + SAICAR in the cytosol_0. 1 5 Phosphoribosyl 5 amino 4 carboxyimidazole L aspartate ligase ADP forming (EC 6.3.2.6), encoded by fig|1735683.4.peg.2759 or fig|1735683.4.peg.1321.
- ATP + IDP <-> ADP + ITP in the cytosol_0. ATP IDP phosphotransferase (EC 2.7.4.6), encoded by fig|1735683.4.peg.1316.
- H2O + ADPribose -> AMP + 2 H+ + ribose-5-phosphate in the cytosol_0. ADPribose ribophosphohydrolase (EC 3.6.1.-, 3.6.1.13, 3.6.1.21), encoded by fig|1735683.4.peg.287.
- H2O + Ureidoglycine <-> NH3 + Ureidoglycolate in the cytosol_0. Ureidoglycine aminohydrolase (EC 3.5.3.-, 3.5.3.26), encoded by fig|1735683.4.peg.749.
- ADP + trdrd -> H2O + dADP + trdox in the cytosol_0. 2 Deoxyadenosine 5 diphosphate oxidized thioredoxin 2 oxidoreductase (EC 1.17.4.1), encoded by fig|1735683.4.peg.701 or fig|1735683.4.peg.698.
- ATP + H+ + dAMP <-> ADP + dADP in the cytosol_0. ATP dAMP phosphotransferase (EC 2.7.4.11, 2.7.4.3), encoded by fig|1735683.4.peg.2474.
- ATP + dADP <-> ADP + dATP in the cytosol_0. ATP dADP phosphotransferase (EC 2.7.4.6), encoded by fig|1735683.4.peg.1316.
- ATP + Sulfate <-> PPi + APS in the cytosol_0. ATP:sulfate adenylyltransferase (EC 2.7.7.4), encoded by fig|1735683.4.peg.1657 or fig|1735683.4.peg.1658.
- ATP + APS <-> ADP + 3-phosphoadenylylsulfate + H+ in the cytosol_0. ATP:adenylylsulfate 3'-phosphotransferase (EC 2.7.1.25), encoded by fig|1735683.4.peg.1658.
- ATP + GTP <-> AMP + 2 H+ + Guanosine 5'-triphosphate,3'-diphosphate in the cytosol_0. ATP GTP 3 diphosphotransferase (EC 2.7.6.5), encoded by fig|1735683.4.peg.242.
- H2O + NAD + IMP <-> NADH + H+ + XMP in the cytosol_0. IMP:NAD+ oxidoreductase (EC 1.1.1.205), encoded by fig|1735683.4.peg.2968 or fig|1735683.4.peg.1307.
- H2O + ATP + L-Glutamine + XMP -> PPi + AMP + L-Glutamate + 3 H+ + GMP in the cytosol_0. Xanthosine-5'-phosphate:L-glutamine amido-ligase (AMP-forming) (EC 6.3.5.2), encoded by fig|1735683.4.peg.2466 or fig|1735683.4.peg.2893.
- ATP + Adenosine <-> ADP + AMP + H+ in the cytosol_0. ATP:adenosine 5'-phosphotransferase (EC 2.7.1.20, 2.7.1.74), encoded by fig|1735683.4.peg.2931.
- GDP + trdrd -> H2O + dGDP + trdox in the cytosol_0. 2 Deoxyguanosine 5 diphosphate oxidized thioredoxin 2 oxidoreductase (EC 1.17.4.1), encoded by fig|1735683.4.peg.701 or fig|1735683.4.peg.698.
- H2O + 5-Hydroxyisourate -> H+ + 5-Hydroxy-2-oxo-4-ureido-2,5-dihydro-1H-imidazole-5-carboxylate in the cytosol_0. 5-Hydroxyisourate amidohydrolase (EC 3.5.2.17), encoded by fig|1735683.4.peg.2186 or fig|1735683.4.peg.2255.
- 5-Hydroxy-2-oxo-4-ureido-2,5-dihydro-1H-imidazole-5-carboxylate -> CO2 + (R)-Allantoin in the cytosol_0. rxn04457, encoded by unknown gene.
- H2O + 2 H+ + 5-Ureido-4-imidazole carboxylate <-> CO2 + NH3 + 5-Amino-4-imidazole carboxylate in the cytosol_0. rxn03323 (EC 3.5.3.-), encoded by fig|1735683.4.peg.749.